Nostoc-punctiforme (paromita98/RECONSTRUCTION-OF-GENOME-SCALE-METABOLIC-MODEL): toxoflavin biosynthesis
Organism: Nostoc punctiforme
5 reactions and 2 genes.

1. GTP 7,8-8,9-dihydrolase (diphosphate-forming), EC 3.5.4.25
   3 H2O + GTP → PPi + 3 H+ + Formate + 2,5-Diamino-6-(5'-phosphoribosylamino)-4-pyrimidineone  (cytosol)
   Genes: NC_010628_1_4406030_4404459

2. 2,5-Diamino-6-hydroxy-4-(5-phosphoribosylamino)-pyrimidine 2-aminohydrolase, EC 3.5.4.26
   H2O + H+ + 2,5-Diamino-6-(5'-phosphoribosylamino)-4-pyrimidineone → NH3 + 5-Amino-6--5-phosphoribosylaminouracil  (cytosol)
   Genes: NC_010628_1_15117_16202

3. 5-amino-6-(5-phosphoribitylamino)uracil:NADP+ 1'-oxidoreductase, EC 1.1.1.193
   NADP + 5-Amino-6--5-phosphoribitylaminouracil ⇌ H+ + NADPH + 5-Amino-6--5-phosphoribosylaminouracil  (cytosol)
   Genes: NC_010628_1_15117_16202

4. 2,5-diamino-6-ribitylamino-4(3H)-pyrimidinone 5'-phosphate deaminase, EC 3.5.4.26
   H2O + H+ + 2,5-diamino-6-ribitylamino-4(3H)-pyrimidinone 5'-phosphate → NH3 + 5-Amino-6--5-phosphoribitylaminouracil  (cytosol)
   Genes: NC_010628_1_15117_16202

5. pyrimidine phosphatase, EC 3.1.3.104
   H2O + 5-Amino-6--5-phosphoribitylaminouracil → Phosphate + 4--1-D-Ribitylamino-5-aminouracil  (cytosol)

Genes: NC_010628_1_4406030_4404459, NC_010628_1_15117_16202